Glyoxylate and dicarboxylate metabolism - Staphylococcus aureus subsp. aureus SA268 (CA-MRSA)
KEGG pathway saug00630
Organism: Staphylococcus aureus subsp. aureus SA268 (CA-MRSA) (Prokaryotes > Bacteria > Bacilli > Staphylococcus)
Projected from a reference pathway through KEGG orthologs, so not all of it need apply to this organism.
Class: Metabolism > Carbohydrate metabolism

[Reactions]
* Acetyl-CoA => Acetoacetyl-CoA. 2 Acetyl-CoA <=> CoA + Acetoacetyl-CoA (R00238, EC 2.3.1.9). Catalysed by acetyl-CoA C-acetyltransferase: thl (SA268_0323), SA268_0529.
* 2-Phosphoglycolate => Glycolate. 2-Phosphoglycolate + H2O <=> Glycolate + Orthophosphate (R01334, EC 3.1.3.18). Catalysed by phosphoglycolate phosphatase: SA268_0508, SA268_0526.
* Hydrogen peroxide => Oxygen. 2 Hydrogen peroxide <=> Oxygen + 2 H2O (R00009, EC 1.11.1.6). Catalysed by catalase: katA (SA268_1233).
* Glycine => L-Serine. 5,10-Methylenetetrahydrofolate + Glycine + H2O <=> Tetrahydrofolate + L-Serine (R00945, EC 2.1.2.1). Catalysed by glycine hydroxymethyltransferase: glyA (SA268_2026).
* Hydroxypyruvate => D-Glycerate. D-Glycerate + NAD+ <=> Hydroxypyruvate + NADH + H+ (R01388, EC 1.1.1.26). Catalysed by glyoxylate reductase: SA268_0812.
* Glycine => Ammonia. Glycine + Tetrahydrofolate + NAD+ <=> 5,10-Methylenetetrahydrofolate + Ammonia + CO2 + NADH + H+ (R01221, EC 1.4.1.27). Catalysed by glycine cleavage system P protein (glycine dehydrogenase) subunit 1: SA268_1494; glycine cleavage system P protein (glycine dehydrogenase) subunit 2: SA268_1493; dihydrolipoyl dehydrogenase: pdhD (SA268_0984), bfmBC (SA268_1477); glycine cleavage system T protein (aminomethyltransferase): gcvT (SA268_1495); glycine cleavage system H protein: gcvH (SA268_0760).
* Acetyl-CoA + Oxaloacetate <=> Citrate. Citrate + CoA <=> Acetyl-CoA + H2O + Oxaloacetate (R00351, EC 2.3.3.5). Catalysed by 2-methylcitrate synthase: citZ (SA268_1643).
* Citrate <=> cis-Aconitate. Citrate <=> cis-Aconitate + H2O (R01325, EC 4.2.1.3). Catalysed by aconitate hydratase A / 2-methylisocitrate dehydratase: citB (SA268_1248).
* cis-Aconitate <=> Isocitrate. Isocitrate <=> cis-Aconitate + H2O (R01900, EC 4.2.1.3). Catalysed by aconitate hydratase A / 2-methylisocitrate dehydratase: citB.
* Formate <=> CO2. Formate + NAD+ <=> H+ + CO2 + NADH (R00519, EC 1.17.1.9). Catalysed by formate dehydrogenase major subunit: SA268_2211.
* Glycolate <=> Glyoxylate. Glycolate + NAD+ <=> Glyoxylate + NADH + H+ (R00717, EC 1.1.1.26). Catalysed by glyoxylate reductase: SA268_0812.
* L-Glutamate => L-Glutamine. ATP + L-Glutamate + Ammonia <=> ADP + Orthophosphate + L-Glutamine (R00253, EC 6.3.1.2). Catalysed by glutamine synthetase: glnA (SA268_1201).
* D-Glycerate => 2-Phospho-D-glycerate. D-Glycerate + ATP <=> 2-Phospho-D-glycerate + ADP (R08572, EC 2.7.1.165). Catalysed by glycerate 2-kinase: SA268_0693, SA268_2340.
* Acetate => Acetyl-CoA. ATP + Acetate + CoA <=> AMP + Diphosphate + Acetyl-CoA (R00235, EC 6.2.1.1). Catalysed by acetyl-CoA synthetase: acsA (SA268_1682), SA268_2544.

[Modules complete in this genome]
* Glycine cleavage system (M00621)
